Thiamine metabolism in Comamonas testosteroni CNB-2
Subsystem of AGORA 1.03 Comamonas testosteroni CNB-2, a genome-scale metabolic model of Comamonas testosteroni CNB-2. It holds 10 reactions and 8 genes.

- 5-amino-1-(5-phospho-D-ribosyl)imidazole + H2O => 4-Amino-5-hydroxymethyl-2-methylpyrimidine + glycolaldehyde + 0.5 O2 + phosphate in the cytosol. 4-amino-5-hydroxymethyl-2-methylpyrimidine synthetase, encoded by g.2973.peg.2695.
- 4-Amino-5-hydroxymethyl-2-methylpyrimidine + ATP => 4-Amino-2-methyl-5-phosphomethylpyrimidine + ADP + H+ in the cytosol. hydroxymethylpyrimidine kinase (ATP) (EC 2.7.1.49), encoded by 688245.4.peg.3168 or 688245.4.peg.4215.
- 4-Amino-2-methyl-5-phosphomethylpyrimidine + ATP => 2-Methyl-4-amino-5-hydroxymethylpyrimidine diphosphate + ADP in the cytosol. phosphomethylpyrimidine kinase (EC 2.7.4.7), encoded by 688245.4.peg.3168 or 688245.4.peg.4215.
- 2-Methyl-4-amino-5-hydroxymethylpyrimidine diphosphate + 4-Methyl-5-(2-phosphoethyl)-thiazole + H+ => Diphosphate + Thiamin monophosphate in the cytosol. thiamine-phosphate diphosphorylase (EC 2.5.1.3), encoded by 688245.4.peg.3172.
- ATP + Thiamin monophosphate => ADP + Thiamine diphosphate in the cytosol. thiamine-phosphate kinase (EC 2.7.4.16), encoded by g.2973.peg.4241.
- 5-amino-1-(5-phospho-D-ribosyl)imidazole + H2O + NAD+ => 4-Amino-2-methyl-5-phosphomethylpyrimidine + 2 Formate + 3 H+ + NADH in the cytosol. 4-amino-2-methyl-5-phosphomethylpyrimidine synthetase, encoded by 688245.4.peg.3700.
- Glycine + O2 => Hydrogen peroxide + Iminoglycine in the cytosol. Glycine oxidase, encoded by g.2973.peg.2423.
- Glycine + H2O + O2 => glyoxylate + Hydrogen peroxide + Ammonium in the cytosol. GLYO1, encoded by g.2973.peg.2423.
- ATP + L-cysteine + 1-deoxy-D-xylulose 5-phosphate + L-tyrosine => 4-Hydroxy-benzyl alcohol + 4-Methyl-5-(2-phosphoethyl)-thiazole + L-alanine + AMP + CO2 + H2O + H+ + Diphosphate in the cytosol. thiazole phosphate synthesis, encoded by 688245.4.peg.3171.
- ATP + Thiamin => AMP + H+ + Thiamine diphosphate in the cytosol. Thiamin Pyrophosphokinase (Ec 2.7.6.2), encoded by unknown gene.